Lysine biosynthesis in [Eubacterium] sp. ER2 (metagenomic species pangenome msp_1084)
Subsystem of Gut microbiome atlas model msp_1084, a genome-scale metabolic model of [Eubacterium] sp. ER2 (metagenomic species pangenome msp_1084). It holds 12 reactions.
The model file names no subsystems; reactions are grouped by the subsystem or pathway that their identifiers have in BiGG, VMH, KEGG or MetaCyc, so a group may be only a fragment of its pathway.

1. 2-Hydroxybutane-1,2,4-tricarboxylate 2-oxoglutarate-lyase, EC 2.3.3.14, 4.1.3.21
   H2O + Acetyl-CoA + 2-Oxoglutarate => CoA + H+ + Homocitrate  (cytosol)

2. N6-Acetyl-LL-2,6-diaminoheptanedioate amidohydrolase, EC 3.5.1.47
   H2O + N-acetyl-LL-2,6-diaminopimelate => Acetate + LL-2,6-Diaminopimelate  (cytosol)

3. N-Succinyl-LL-2,6-diaminoheptanedioate amidohydrolase, EC 3.5.1.18
   H2O + N-Succinyl-L-2,6-diaminopimelate <=> Succinate + LL-2,6-Diaminopimelate  (cytosol)

4. LL-2,6-Diaminoheptanedioate 2-epimerase, EC 5.1.1.7
   LL-2,6-Diaminopimelate <=> meso-2,6-Diaminopimelate  (cytosol)

5. UDP-N-acetylmuramoyl-L-alanyl-D-glutamate:meso-2,6-, EC 6.3.2.13
   ATP + meso-2,6-Diaminopimelate + UDP-N-acetylmuramoyl-L-alanyl-D-glutamate => ADP + Phosphate + H+ + UDP-N-acetylmuramoyl-L-alanyl-D-gamma-glutamyl-meso-2-6-diaminopimelate  (cytosol)

6. UDP-N-acetylmuramoyl-L-alanyl-D-glutamyl-meso-2,6-, EC 6.3.2.10, 6.3.2.15
   ATP + Ala-Ala + UDP-N-acetylmuramoyl-L-alanyl-D-gamma-glutamyl-meso-2-6-diaminopimelate => ADP + Phosphate + H+ + UDP-N-acetylmuramoyl-L-alanyl-D-glutamyl-6-carboxy-L-lysyl-D-alanyl- D-alanine  (cytosol)

7. LL-2,6-diaminoheptanedioate:2-oxoglutarate aminotransferase, EC 2.6.1.83
   2-Oxoglutarate + LL-2,6-Diaminopimelate => H2O + L-Glutamate + H+ + tetrahydrodipicolinate  (cytosol)

8. Acetyl-L,L-diaminopimelate aminotransferase, EC 2.6.1.-
   2-Oxoglutarate + N-acetyl-LL-2,6-diaminopimelate <=> L-Glutamate + L-2-Acetamido-6-oxopimelate  (cytosol)

9. N-Succinyl-L-2,6-diaminoheptanedioate:2-ocoglytarate, EC 2.6.1.17
   2-Oxoglutarate + N-Succinyl-L-2,6-diaminopimelate <=> L-Glutamate + N-Succinyl-L-2-amino-6-oxopimelate  (cytosol)

10. Acetyl-CoA:L-2,3,4,5-tetrahydrodipicolinate N2-acetyltransferase, EC 2.3.1.89
   H2O + Acetyl-CoA + tetrahydrodipicolinate <=> CoA + L-2-Acetamido-6-oxopimelate  (cytosol)

11. 2,3,4,5-Tetrahydrodipicolinate:NAD+ oxidoreductase, EC 1.3.1.26
   NAD + tetrahydrodipicolinate <=> NADH + H+ + Dihydrodipicolinate  (cytosol)

12. 2,3,4,5-Tetrahydrodipicolinate:NADP+ oxidoreductase, EC 1.3.1.26
   NADP + tetrahydrodipicolinate <=> NADPH + H+ + Dihydrodipicolinate  (cytosol)